One subsystem of 292.0 (lanl/friendlyNets), a genome-scale metabolic model of Burkholderia cepacia: 11 reactions and 14 genes.
The model file names no subsystems; reactions are grouped by the subsystem or pathway that their identifiers have in BiGG, VMH, KEGG or MetaCyc, so a group may be only a fragment of its pathway.

- 2,3-Dihydroxy-3-methylvalerate + NADP <=> (R)-3-Hydroxy-3-methyl-2-oxopentanoate + NADPH + H+ in the cytosol. (R)-2,3-Dihydroxy-3-methylpentanoate:NADP+ oxidoreductase (isomerizing) (EC 1.1.1.86), encoded by ilvC [WP_021162800.1].
- L-Valine + Pyruvate <=> L-Alanine + 3-Methyl-2-oxobutanoate in the cytosol. L-Valine:pyruvate aminotransferase (EC 2.6.1.66), encoded by WP_027788133.1.
- H2O + Acetyl-CoA + 3-Methyl-2-oxobutanoate => 2-Isopropylmalate + CoA + H+ in the cytosol. acetyl-CoA:3-methyl-2-oxobutanoate C-acetyltransferase (thioester-hydrolysing, carboxymethyl-forming) (EC 2.3.3.13, 4.1.3.12), encoded by WP_155771139.1 or leuA [WP_060225773.1] or WP_059489851.1 or BURCE16_RS12300 [WP_021162803.1].
- 2-Isopropylmalate <=> H2O + 2-Isopropylmaleate in the cytosol. 2-Isopropylmalate hydro-lyase (EC 4.2.1.33), encoded by (WP_021158718.1 and leuC [WP_021158716.1]) or leuC [WP_021158716.1] or WP_021158718.1.
- 3-Isopropylmalate <=> 2-Isopropylmaleate + H2O in the cytosol. 3-Isopropylmalate hydro-lyase (EC 4.2.1.33), encoded by (WP_021158718.1 and leuC [WP_021158716.1]) or leuC [WP_021158716.1] or WP_021158718.1.
- NAD + 3-Isopropylmalate <=> 2-isopropyl-3-oxosuccinate + NADH + H+ in the cytosol. 3-Isopropylmalate:NAD+ oxidoreductase (EC 1.1.1.85), encoded by leuB [WP_021158719.1].
- H+ + 2-isopropyl-3-oxosuccinate => CO2 + 4MOP in the cytosol. 2-Oxo-4-methyl-3-carboxypentanoate decarboxylation, no gene assigned.
- 2,3-Dihydroxy-3-methylvalerate => H2O + 3MOP in the cytosol. (R)-2,3-Dihydroxy-3-methylpentanoate hydro-lyase (EC 4.2.1.9), encoded by WP_069253729.1 or WP_042972837.1 or WP_069254165.1.
- NADH + CO2 + 2-Oxobutyrate <=> D-erythro-3-Methylmalate + NAD in the cytosol. (2R,3S)-3-methylmalate:NAD+ oxidoreductase (EC 1.1.1.85), encoded by leuB [WP_021158719.1].
- NADP + 2,3-Dihydroxy-isovalerate <=> 2-Oxo-3-hydroxyisovalerate + NADPH + H+ in the cytosol. (R)-2,3-Dihydroxy-3-methylbutanoate:NADP+ oxidoreductase (isomerizing) (EC 1.1.1.86), encoded by ilvC [WP_021162800.1].
- Pyruvate + H+ + 2-Oxobutyrate => 2-Aceto-2-hydroxybutanoate + CO2 in the cytosol. pyruvate:2-oxobutanoate acetaldehydetransferase (decarboxylating) (EC 2.2.1.6), encoded by WP_027786860.1 or ilvN [WP_011352712.1].

Subsystem: Valine, leucine and isoleucine biosynthesis